Path2Models BMID000000142555: Reactions with no subsystem
Organism: Helicobacter pylori PeCan18
12 reactions and 21 genes.

reaction | equation | compartment | EC | gene rule | PMID
succinate:acceptor oxidoreductase | AH2 + fumarate(2-) ⇌ succinate(2-) + an oxidized electron acceptor | intracellular | 1.3.99.1 | HPPC18_00950 or HPPC18_00955 or HPPC18_00960 | -
O3-acetyl-L-serine:thiosulfate 2-amino-2-carboxyethyltransferase (reducing, L-cysteine-forming) | H(+) + thioredoxin + trioxidosulfanidosulfate(1-) + O-acetyl-L-serine zwitterion ⇌ thioredoxin disulfide + acetate + L-cysteine zwitterion + HSO(3)(-) | intracellular | 2.5.1.47, 2.5.1.49, 4.2.99.8 | HPPC18_00555 | -
citrate oxaloacetate-lyase (forming acetate from the pro-S carboxymethyl group of citrate) | citrate ⇌ acetate + oxaloacetate | intracellular | 4.1.3.6 | HPPC18_00115 | -
methanol:hydrogen-peroxide oxidoreductase | 2 H2O + formaldehyde ⇌ methanol + hydrogen peroxide | intracellular | 1.11.1.21, 1.11.1.6, 1.11.1.7 | HPPC18_02305 or HPPC18_04305 | -
Cystathionine L-homocysteine-lyase (deaminating) | H2O + cystathionine ⇌ homocysteine zwitterion + NH4(+) + pyruvate | intracellular | 4.4.1.8 | HPPC18_00550 | -
pyruvate:NAD+ 2-oxidoreductase (CoA-acetylating) | CoA + pyruvate + NAD(+) ⇌ NADH(2-) + CO(2) + acetyl-CoA(4-) | intracellular | 1.2.1.-, 1.2.1.51, 1.2.4.1, 1.8.1.4, 2.3.1.12 | HPPC18_05495 or HPPC18_05500 or HPPC18_05505 or HPPC18_05510 | -
Acetyl-CoA:carbon-dioxide ligase (ADP-forming) | acetyl-CoA(4-) + Carboxybiotin-carboxyl-carrier protein ⇌ malonyl-CoA(5-) + Holo-[carboxylase] | intracellular | 6.4.1.2 | HPPC18_02670 or HPPC18_04675 or HPPC18_05360 or HPPC18_05365 | -
biotin-carboxyl-carrier-protein:carbon-dioxide ligase (ADP-forming) | ATP + bicarbonate + Holo-[carboxylase] ⇌ Carboxybiotin-carboxyl-carrier protein + ADP + phosphate | intracellular | 6.3.4.14 | HPPC18_05365 or HPPC18_02670 or HPPC18_04675 or HPPC18_05360 | -
2-Oxoglutarate dehydrogenase complex | CoA + 2-oxoglutarate + NAD(+) ⇌ NADH(2-) + CO(2) + succinyl-CoA(5-) | intracellular | 1.2.1.52, 1.2.4.2, 1.8.1.4, 2.3.1.61 | HPPC18_02830 or HPPC18_02835 or HPPC18_02840 or HPPC18_02845 | -
2-oxoglutarate:[dihydrolipoyllysine-residue succinyltransferase]-lipoyllysine 2-oxidoreductase (decarboxylating, acceptor-succinylating) | 2 H(+) + 2-oxoglutarate + Enzyme N6-(lipoyl)lysine ⇌ CO(2) + [Dihydrolipoyllysine-residue succinyltransferase] S-succinyldihydrolipoyllysine | intracellular | 1.2.4.2 | HPPC18_02830 or HPPC18_02835 or HPPC18_02840 or HPPC18_02845 | -
citrate hydroxymutase | isocitrate(3-) ⇌ citrate | intracellular | 4.2.1.3 | HPPC18_03855 | -
BIOMASS_REACTION | glycine + L-tyrosine zwitterion + L-aspartate(1-) + L-lysinium(1+) + L-threonine zwitterion + L-isoleucine zwitterion + L-leucine zwitterion + L-valine zwitterion + L-argininium(1+) + L-asparagine zwitterion + glutamate(1-) + L-glutamine zwitterion + L-proline + L-histidine zwitterion + L-alanine zwitterion + L-serine + L-cysteine zwitterion + L-methionine zwitterion + L-phenylalanine + L-tryptophan zwitterion + AMP + GMP(3-) + CMP + UMP(2-) + dAMP + dGMP(2-) + dCMP(2-) + dTMP + glycogen + ATP → ADP + phosphate + biomass | biomass | - | - | -